NAD salvage pathway I (PNC VI cycle) in an organism or community that the file does not name
Subsystem of bin_018 (David-Lee86/min-com-choc), a genome-scale metabolic model of an organism or community that the file does not name. It holds 7 reactions and 6 genes.

- NAD+ + H2O -> AMP + β-nicotinamide D-ribonucleotide + 2 H+ in the cytosol. NAD+ phosphohydrolase, no gene assigned.
- β-nicotinamide D-ribonucleotide + H2O -> D-ribofuranose 5-phosphate + nicotinamide + H+ in the cytosol. Nicotinamide D-ribonucleotide phosphoribohydrolase, no gene assigned.
- nicotinamide + H2O -> ammonium + nicotinate in the cytosol. Nicotinamide amidohydrolase, encoded by bin_018_contig45_3544_4026_-.
- nicotinate + 5-phospho-α-D-ribose 1-diphosphate + ATP + H2O -> β-nicotinate D-ribonucleotide + diphosphate + ADP + phosphate in the cytosol. Nicotinate D-ribonucleotide:pyrophosphate phosphoribosyltransferase, encoded by (bin_018_contig4_3909_4265_+) or (bin_018_contig4_4334_4507_+) or (bin_018_contig4_3712_3924_+).
- β-nicotinate D-ribonucleotide + ATP + H+ -> nicotinate adenine dinucleotide + diphosphate in the cytosol. ATP:nicotinamide-nucleotide adenylyltransferase, encoded by bin_018_contig57_4710_5255_-.
- ATP + nicotinate adenine dinucleotide + L-glutamine + H2O -> H+ + L-glutamate + AMP + diphosphate + NAD+ in the cytosol. Deamido-NAD+:L-glutamine amido-ligase (AMP-forming), encoded by bin_018_contig128_2_304_+.
- ammonium + ATP + nicotinate adenine dinucleotide -> H+ + AMP + diphosphate + NAD+ in the cytosol. Deamino-NAD+:ammonia ligase (AMP-forming), encoded by bin_018_contig128_2_304_+.